One subsystem of blankName (saracardoso/Metabolic_Models), a genome-scale metabolic model of Homo sapiens: 19 reactions and 15 genes.

reaction | equation | compartment | EC | gene rule | PMID
MAR04715 | ATP + pantetheine => ADP + H+ + phosphopantetheine | mitochondria | 2.7.1.33, 2.7.1.34 | PANK3 or PANK2 or PANK1 or PANK4 | 13163064, 15105273, 15659606 Closed in the default model.
MAR04734 | ATP + H+ + phosphopantetheine => dephospho-CoA + PPi | mitochondria | 2.7.7.3 | COASY | 11923312, 11994049, 13163064, 15893380
MAR04058 | ATP + dephospho-CoA => ADP + CoA + H+ | mitochondria | 2.7.1.24 | COASY | 11923312, 11994049, 13163064, 15893380
MAR04731 | (R)-4-phosphopantothenoyl-cysteine + ADP + H+ <=> ATP + N-pantothenoylcysteine | mitochondria | 2.7.1.33 | PANK3 or PANK2 or PANK1 or PANK4 | 10625688, 13630913, 15105273, 15659606, 16040613
MAR04733 | (R)-4-phosphopantothenoyl-cysteine + H+ => CO2 + phosphopantetheine | mitochondria | 4.1.1.36 | PPCDC | 11923312, 13630913, 15893380, 4459135, 6061681
MAR07731 | CoA + H2O => dephospho-CoA + Pi | lysosome | 3.1.3.2 | ACP2 | -
MAR03871 | ATP + dephospho-CoA => ADP + CoA + H+ | cytosol | 2.7.1.24 | COASY | 11923312, 11994049, 13163064, 15893380
MAR04498 | [ACP] + H2O => apo-[ACP] + H+ + phosphopantetheine | cytosol | 3.1.4.14 | - | 220505, 5671058
MAR04500 | apo-[ACP] + CoA => [ACP] + H+ + PAP | cytosol | 2.7.8.- | AASDHPPT | 12815048, 4561013
MAR04727 | ATP + H+ + phosphopantetheine <=> dephospho-CoA + PPi | cytosol | 2.7.7.3 | COASY | 11923312, 11994049, 13163064, 15893380
MAR04732 | dephospho-CoA + H2O => AMP + 2 H+ + phosphopantetheine | cytosol | 3.6.1.9 | ENPP3 or ENPP1 | 11579996, 11946484 Closed in the default model.
MAR08792 | H2O + phosphopantetheine => pantetheine + Pi | cytosol | - | - | -
MAR04714 | ATP + pantetheine => ADP + H+ + phosphopantetheine | cytosol | 2.7.1.33, 2.7.1.34 | PANK3 or PANK2 or PANK1 or PANK4 | 13163064, 15105273, 15659606 Closed in the default model.
MAR04717 | H2O + pantetheine <=> cysteamine + pantothenate | cytosol | 3.5.1.92 | VNN1 or VNN2 | 13163064
MAR04718 | ATP + pantothenate => ADP + D-4-phosphopantothenate + H+ | cytosol | 2.7.1.33 | PANK3 or PANK2 or PANK1 or PANK4 | 10625688, 11923312, 13630913, 15105273, 15659606, 15893380, 16040613, 17242360, 2995137, 2999132, 4337331, 7084227
MAR04723 | CTP + cysteine + D-4-phosphopantothenate => (R)-4-phosphopantothenoyl-cysteine + CMP + H+ + PPi | cytosol | 6.3.2.5 | PPCS | 11923312, 12906824, 15893380
MAR04725 | (R)-4-phosphopantothenoyl-cysteine + H+ => CO2 + phosphopantetheine | cytosol | 4.1.1.36 | PPCDC | 11923312, 13630913, 15893380, 4459135, 6061681
MAR04730 | (R)-4-phosphopantothenoyl-cysteine + ADP + H+ <=> ATP + N-pantothenoylcysteine | cytosol | 2.7.1.33 | PANK3 or PANK2 or PANK1 or PANK4 | 10625688, 13630913, 15105273, 15659606, 16040613
MAR04716 | H+ + N-pantothenoylcysteine => CO2 + pantetheine | cytosol | 4.1.1.30 | GCDH or SYCE2 | 13163064 Closed in the default model.

Genes: COASY, AASDHPPT, PANK3, PANK2, PANK1, PANK4, GCDH, SYCE2, VNN1, VNN2, PPCS, PPCDC, ENPP3, ENPP1, ACP2

Subsystem: Pantothenate and CoA biosynthesis